Cholesterol metabolism in Homo sapiens
Subsystem of blankName (QuantitativeBiology/ai-hackathon-humangem), a genome-scale metabolic model of Homo sapiens. It holds 60 reactions and 31 genes.

1. acetyl-CoA:acetoacetyl-CoA C-acetyltransferase (thioester-hydrolysing, carboxymethyl-forming) (MAR01437), EC 2.3.3.10
   acetoacetyl-CoA + acetyl-CoA + H2O => CoA + H+ + HMG-CoA  (cytosol)
   Genes: HMGCS1
   Evidence: PMID 7913309, 11087424, 11108725, 1358203, 7893153

2. ATP:(R)-5-diphosphomevalonate carboxy-lyase (adding ATP (MAR01451), EC 4.1.1.33
   (R)-5-diphosphomevalonate + ATP => ADP + CO2 + isopentenyl-pPP + Pi  (cytosol)
   Genes: MVD
   Evidence: PMID 8626466, 11108725, 12121718, 12520181, 12736493, 12913254, 14972328, 15467276, 17180682, 8626466, 9375384

3. Dimethylallyl-diphosphate:isopentenyl-diphosphate dimethylallyltranstransferase (MAR01457), EC 2.5.1.1, 2.5.1.10, 2.5.1.29
   dimethylallyl-PP + isopentenyl-pPP => geranyl-PP + PPi  (cytosol)
   Genes: GGPS1 or FDPS
   Evidence: PMID 10026212, 9741684, 16684881, 11108725, 12121718, 17180682, 7295734, 8119922, 8188698

4. Geranyl-diphosphate:isopentenyl-diphosphate geranyltrans-transferase (MAR01460), EC 2.5.1.1, 2.5.1.10, 2.5.1.29
   geranyl-PP + isopentenyl-pPP => farnesyl-PP + PPi  (cytosol)
   Genes: GGPS1 or FDPS
   Evidence: PMID 10026212, 9741684, 16684881, 11108725, 12121718, 17180682, 7295734, 8119922, 8188698

5. Farnesyltranstransferase (MAR11408), EC 2.5.1.29
   farnesyl-PP + isopentenyl-pPP => PPi + 2-Trans,6-Trans,10-Trans-Geranylgeranyl Diphosphate  (cytosol)
   Genes: GGPS1
   Evidence: PMID 17477828, 17477829

6. MAR01531, EC 1.14.13.15
   H+ + NADH + O2 + provitamin D3 => 27alpha-hydroxy-7-dehydrocholesterol + H2O + NAD+  (cytosol)
   Genes: CYP27A1
   Evidence: PMID 11254748, 12581873

7. MAR01570, EC 1.3.1.72
   H+ + NADPH + zymosterol => cholestenol + NADP+  (cytosol)
   Genes: DHCR24
   Evidence: PMID 12162789, 9291139, 9638657

8. (S)-3-hydroxy-3-methylglutaryl-CoA acetoacetate-lyase (acetyl-CoA-forming) (MAR01577), EC 4.1.3.4
   HMG-CoA => acetoacetate + acetyl-CoA  (mitochondria)
   Genes: HMGCL or HMGCLL1
   Evidence: PMID 8440722, 164460, 8440722

9. Acetoacetate:CoA ligase (AMP-forming) (MAR01576), EC 6.2.1.16
   acetoacetate + ATP + CoA => acetoacetyl-CoA + AMP + PPi  (mitochondria)
   Genes: AACS
   Evidence: PMID 4073493

10. acetyl-CoA:acetyl-CoA C-acetyltransferase (MAR03105), EC 2.3.1.9
   acetoacetyl-CoA + CoA <=> 2 acetyl-CoA  (peroxisome)
   Genes: ACAT2
   Evidence: PMID 10064897, 10806397, 1121274, 11330060, 15733928, 1679347, 16927236, 17236799, 1735445, 1979337, 3194209, 6131897, 6378901, 7911016, 8241273

11. (R)-Mevalonate:NADP+ oxidoreductase (CoA acylating) (MAR04630), EC 1.1.1.34
   2 H+ + HMG-CoA + 2 NADPH => (R)-mevalonate + CoA + 2 NADP+  (peroxisome)
   Genes: HMGCR
   Evidence: PMID 10698924, 11108725, 12454262, 3745272, 3883347

12. Mevalonate Kinase (ATP) (MAR01520), EC 2.7.1.36
   (R)-mevalonate + ATP => ADP + H+ + (R)-5-phosphomevalonate  (peroxisome)
   Genes: MVK
   Evidence: PMID 11111079

13. Phosphomevalonate Kinase (MAR01628), EC 2.7.4.2
   ATP + (R)-5-phosphomevalonate => ADP + (R)-5-diphosphomevalonate  (peroxisome)
   Genes: PMVK
   Evidence: PMID 11111079

14. Diphosphomevalonate Decarboxylase (MAR00441), EC 4.1.1.33
   ATP + (R)-5-diphosphomevalonate => ADP + CO2 + isopentenyl-pPP + Pi  (peroxisome)
   Genes: MVD
   Evidence: PMID 8188698

15. Dimethylallyltranstransferase (MAR00285), EC 2.5.1.1
   isopentenyl-pPP + dimethylallyl-PP => PPi + geranyl-PP  (peroxisome)
   Genes: FDPS
   Evidence: PMID 8188698

16. Geranyltranstransferase (MAR01397), EC 2.5.1.10
   isopentenyl-pPP + geranyl-PP => PPi + farnesyl-PP  (peroxisome)
   Genes: FDPS
   Evidence: PMID 8188698

17. Isopentenyl-Diphosphate D-Isomerase (MAR01468), EC 5.3.3.2
   isopentenyl-pPP <=> dimethylallyl-PP  (peroxisome)
   Genes: IDI1 or IDI2
   Evidence: PMID 11111079

18. Hydroxymethylglutaryl Coenzyme A Reductase (Ir) (MAR01446), EC 1.1.1.88
   2 H+ + 2 NADPH + HMG-CoA => CoA + 2 NADP+ + (R)-mevalonate  (endoplasmic reticulum)
   Genes: HMGCR
   Evidence: PMID 2991281

19. Hydroxymethylglutaryl Coenzyme A Lyase (MAR01449), EC 4.1.3.4
   HMG-CoA => acetyl-CoA + acetoacetate  (peroxisome)
   Genes: HMGCL
   Evidence: PMID 11111079

20. Cytochrome P450 Lanosterol 14-Alpha-Demethylase (NADP) (MAR01497), EC 1.14.14.1
   2 H+ + lanosterol + 3 NADPH + 3 O2 => 4,4-dimethyl-5alpha-cholesta-8,14,24-trien-3beta-ol + formate + 4 H2O + 3 NADP+  (cytosol)
   Genes: CYP4F8
   Evidence: PMID 10405341

21. Lathosterol Oxidase (MAR01510), EC 1.3.3.2
   H+ + NADPH + O2 + lathosterol => 2 H2O + NADP+ + provitamin D3  (endoplasmic reticulum)
   Genes: SC5D or CYP7A1
   Evidence: PMID 10344195

22. 7-Dehydrocholesterol Reductase (MAR00228), EC 1.3.1.21
   H+ + NADPH + provitamin D3 => cholesterol + NADP+  (endoplasmic reticulum)
   Genes: DHCR7
   Evidence: PMID 15670717

23. Cholesterol Monooxygenase (MAR01578)
   cholesterol + H+ + NADPH + O2 <=> H2O + NADP+ + 20-hydroxycholesterol  (mitochondria)
   Evidence: PMID 1525048

24. Squalene Synthase (MAR01715), EC 2.5.1.21
   H+ + NADPH + 2 farnesyl-PP => NADP+ + 2 PPi + squalene  (endoplasmic reticulum)
   Genes: FDFT1
   Evidence: PMID 1318747

25. Squalene Epoxidase, Endoplasmic Reticular (NADP) (MAR01714), EC 1.14.99.7
   H+ + NADPH + O2 + squalene => H2O + NADP+ + squalene 2,3-oxide  (endoplasmic reticulum)
   Genes: SQLE
   Evidence: PMID 1964954

26. Lanosterol Synthase (MAR01498), EC 5.4.99.7
   squalene 2,3-oxide => lanosterol  (endoplasmic reticulum)
   Genes: LSS
   Evidence: PMID 17925399, 17925400, 18830876, 18830877

27. Lanosterol, NADPH:Oxygen Oxidoreductase (14-Methyl Cleaving) (MAR02200), EC 1.14.13.70
   2 H+ + 3 NADPH + 3 O2 + lanosterol => formate + 4 H2O + 3 NADP+ + 4,4-dimethyl-5alpha-cholesta-8,14,24-trien-3beta-ol  (endoplasmic reticulum)
   Genes: CYP51A1
   Evidence: PMID 11969204, 7946524

28. C-14 Sterol Reductase (MAR00101), EC 1.3.1.70
   H+ + NADPH + 4,4-dimethyl-5alpha-cholesta-8,14,24-trien-3beta-ol => NADP+ + 14-demethyllanosterol  (endoplasmic reticulum)
   Genes: TM7SF2
   Evidence: PMID 11969204, 16784888, 7946524

29. C-4 Sterol Methyl Oxidase (4, 4-Dimethylzymosterol) (MAR00116), EC 4.2.1.17
   3 H+ + 3 NADPH + 3 O2 + 14-demethyllanosterol => 4 H2O + 3 NADP+ + 4alpha-carboxy-4beta-methyl-5alpha-cholesta-8,24-dien-3beta-ol  (endoplasmic reticulum)
   Genes: MSMO1

30. C-3 Sterol Dehydrogenase (4-Methylzymosterol) (MAR00113)
   NADP+ + 4alpha-carboxy-4beta-methyl-5alpha-cholesta-8,24-dien-3beta-ol => CO2 + H+ + NADPH + 3-keto-4-methylzymosterol  (endoplasmic reticulum)
   Genes: NSDHL
   Evidence: PMID 10710235, 14506130

31. C-4 Methyl Sterol Oxidase (MAR00117)
   NADP+ + O2 + 3-keto-4-methylzymosterol => CO2 + H+ + NADPH + Zymosterol Intermediate 2  (endoplasmic reticulum)
   Genes: NSDHL

32. C-3 Sterol Keto Reductase (Zymosterol) (MAR00115), EC 4.2.1.17
   H+ + NADPH + Zymosterol Intermediate 2 => NADP+ + zymosterol  (endoplasmic reticulum)
   Genes: HSD17B4
   Evidence: PMID 12829805

33. 3-Beta-Hydroxysteroid-Delta (8), Delta (7)-Isomerase (MAR00443), EC 5.3.3.5
   zymosterol => 5alpha-cholesta-7,24-dien-3beta-ol  (endoplasmic reticulum)
   Genes: EBP
   Evidence: PMID 10391219

34. Lathosterol Oxidase (MAR01508), EC 1.3.3.2
   H+ + NADPH + O2 + 5alpha-cholesta-7,24-dien-3beta-ol => 2 H2O + NADP+ + 7-dehydrodesmosterol  (endoplasmic reticulum)
   Genes: SC5D
   Evidence: PMID 10344195

35. 7-Dehydrocholesterol Reductase (MAR00227), EC 1.3.1.21
   H+ + NADPH + 7-dehydrodesmosterol => NADP+ + desmosterol  (endoplasmic reticulum)
   Genes: DHCR7
   Evidence: PMID 9465114

36. 24-Dehydrocholesterol Reductase [Precursor] (MAR00222), EC 2.3.1.42
   FADH2 + desmosterol => cholesterol + FAD  (endoplasmic reticulum)
   Genes: DHCR24
   Evidence: PMID 17984220, 19520779, 19520780

37. Desmosterol Reductase (MAR08218)
   H+ + NADPH + desmosterol => cholesterol + NADP+  (endoplasmic reticulum)
   Genes: DHCR24
   Evidence: PMID 17015489, 18216769, 6833883, 11229876

38. Lanosterol D24-Reductase (MAR02206), EC 1.3.1.72
   NADP+ + lathosterol <=> H+ + NADPH + 5alpha-cholesta-7,24-dien-3beta-ol  (endoplasmic reticulum)
   Genes: DHCR24
   Evidence: PMID 7946524

39. Delta24-Sterol Reductase (MAR02337), EC 1.3.1.72
   H+ + NADPH + zymosterol <=> NADP+ + cholestenol  (endoplasmic reticulum)
   Genes: DHCR24
   Evidence: PMID 12162789, 9291139, 9638657

40. 5Alpha-Cholest-7-En-3Beta-Ol Delta7-Delta8-Isomerase (MAR02339), EC 5.3.3.5
   lathosterol <=> cholestenol  (endoplasmic reticulum)
   Genes: EBP
   Evidence: PMID 10391219, 12133002, 4475632, 5810070

41. C-4 Methyl Sterol Oxidase (MAR00118)
   NAD+ + O2 + 3-keto-4-methylzymosterol => CO2 + H+ + NADH + Zymosterol Intermediate 2  (endoplasmic reticulum)
   Genes: MSMO1 or NSDHL

42. Hydroxysteroid (17-Beta) Dehydrogenase 7 (MAR02301), EC 1.1.1.270
   3 H+ + NADP+ + 3-keto-4-methylzymosterol <=> NADPH + 4alpha-methylzymosterol  (endoplasmic reticulum)
   Genes: HSD17B7
   Evidence: PMID 10544267, 12732193, 12829805

43. Biosynthesis of Steroids Enzyme Catalyzed (MAR02302)
   2 H2O + 4alpha-methylzymosterol => CO2 + 6 H+ + zymosterol  (endoplasmic reticulum)
   Evidence: PMID 11108725

44. C-3 Sterol Dehydrogenase (4-Methylzymosterol) (MAR00114)
   NAD+ + 4alpha-carboxy-4beta-methyl-5alpha-cholesta-8,24-dien-3beta-ol => CO2 + H+ + NADH + 3-keto-4-methylzymosterol  (endoplasmic reticulum)
   Genes: NSDHL
   Evidence: PMID 12829805

45. Methylsterol Monooxygenase (MAR02300), EC 1.14.13.72
   H+ + NADPH + 2 O2 + 14-demethyllanosterol => 2 H2O + NADP+ + 4alpha-carboxy-4beta-methyl-5alpha-cholesta-8,24-dien-3beta-ol  (endoplasmic reticulum)
   Evidence: PMID 14653780, 6299366, 7430141

46. Farnesyl-Diphosphate:Farnesyl-Diphosphate Farnesyltransferase (MAR02026), EC 2.5.1.21
   2 farnesyl-PP => PPi + presqualene-PP  (endoplasmic reticulum)
   Genes: FDFT1
   Evidence: PMID 11108725, 1527001, 17180682, 7864626, 8509416

47. Presqualene Diphosphate:Farnesyl-Diphosphate Farnesyltransferase (MAR02147), EC 2.5.1.21
   H+ + NADPH + presqualene-PP => NADP+ + PPi + squalene  (endoplasmic reticulum)
   Genes: FDFT1
   Evidence: PMID 10449533, 1527001, 7864626, 8509416

48. 7-Dehydrocholesterol Reductase (MAR03061), EC 1.3.1.21
   H+ + NADPH + 7-dehydrodesmosterol <=> NADP+ + desmosterol  (nucleus)
   Genes: DHCR7
   Evidence: PMID 11111101

49. MAR03419, EC 1.1.1.35
   H+ + NADPH + desmosterol <=> NADP+ + cholesterol  (nucleus)
   Evidence: PMID 11111101

50. Delta14-Sterol Reductase (MAR03434), EC 1.3.1.70
   H+ + NADPH + 4,4-Dimethylcholesta-8(9),14-Dien-3Beta-Ol <=> NADP+ + 4,4-dimethyl-5alpha-cholesta-8-en-3-beta-ol  (endoplasmic reticulum)
   Genes: TM7SF2
   Evidence: PMID 11111101

51. MAR03536
   3 24,25-dihydrolanosterol + CO2 <=> 2 H2O + 3 4,4-Dimethylcholesta-8(9),14-Dien-3Beta-Ol + 4 One Carbon Unit  (cytosol)
   Evidence: PMID 11111101

52. Delta14-Sterol Reductase (MAR03420), EC 1.3.1.70
   H+ + NADPH + 4,4-Dimethylcholesta-8(9),14-Dien-3Beta-Ol <=> 4,4-dimethyl-5alpha-cholesta-8-en-3-beta-ol + NADP+  (cytosol)
   Genes: TM7SF2
   Evidence: PMID 11111101

53. MAR03598
   CO2 + 3 lanosterol => 3 4,4-dimethyl-5alpha-cholesta-8,14,24-trien-3beta-ol + 2 H2O + 4 One Carbon Unit  (cytosol)
   Evidence: PMID 11111101

54. Hydrolysis of 1-Gamma-Linolenoyl-Cholesterol, Cholesterol-Ester (18:3, Delta 6, 9, 12) (MAR09942), EC 3.1.1.13
   H2O + 1-Gamma-Linolenoyl-Cholesterol, Cholesterol-Ester (18:3, Delta 6, 9, 12) => cholesterol + gamma-linolenate + H+  (lysosome)
   Genes: LIPA or CEL
   Evidence: PMID 377822

55. Hydrolysis of 1-Linoleoyl-Cholesterol, Cholesterol-Ester (18:2, Delta 9, 12) (MAR09943), EC 3.1.1.13
   H2O + 1-Linoleoyl-Cholesterol, Cholesterol-Ester (18:2, Delta 9, 12) => cholesterol + H+ + linoleate  (lysosome)
   Genes: LIPA or CEL
   Evidence: PMID 377822

56. Hydrolysis of 1-Vaccenoyl-Cholesterol, Cholesterol-Ester (18:1, Delta 11) (MAR09944), EC 3.1.1.13
   H2O + 1-Vaccenoyl-Cholesterol, Cholesterol-Ester (18:1, Delta 11) => cholesterol + cis-vaccenic acid + H+  (lysosome)
   Genes: LIPA or CEL
   Evidence: PMID 377822

57. Hydrolysis of 1-Timnodnoyl-Cholesterol, Cholesterol-Ester (20:5, Delta 5, 8, 11, 14, 17) (MAR09945), EC 3.1.1.13
   H2O + 1-Timnodnoyl-Cholesterol, Cholesterol-Ester (20:5, Delta 5,8,11,14,17) => cholesterol + EPA + H+  (lysosome)
   Genes: LIPA or CEL
   Evidence: PMID 377822

58. Hydrolysis of Cholesteryl Arachidonate, Cholesterol-Ester (20:4, Delta 5, 8, 11, 14) (MAR09946), EC 3.1.1.13
   H2O + Cholesteryl Arachidonate, Cholesterol-Ester (20:4, Delta 5,8,11,14) => arachidonate + cholesterol + H+  (lysosome)
   Genes: LIPA or CEL
   Evidence: PMID 377822

59. Hydrolysis of Cholesteryl Docosahexanoate, Cholesterol-Ester (22:6, Delta 4, 7, 10, 13, 16, 19) (MAR09947), EC 3.1.1.13
   H2O + Cholesteryl Docosahexanoate, Cholesterol-Ester (22:6, Delta 4,7,10,13,16,19) => cholesterol + DHA + H+  (lysosome)
   Genes: LIPA or CEL
   Evidence: PMID 377822

60. Formation of Mevalonate-Lactone (MAR11506)
   (R)-mevalonate + H+ => H2O + Mevalonate-Lactone  (cytosol)
   Evidence: PMID 11522061